One subsystem of AGORA2 Pseudomonas putida H8234, a genome-scale metabolic model of Pseudomonas putida H8234, version 2.01: 8 reactions and 4 genes.
Reactions are grouped by the subsystem they have in other AGORA2 strains.

1. Dihydrouracil Dehydrogenase (NADP) (5,6-dihydro-fluorouracil)
   5,6-Dihydro-5-fluorouracil + NADP+ ⇌ 5-Fluorouracil + H+ + NADPH  (cytoplasm)
   Genes: 1331671.3.4361_36.peg

2. Chloramphenicol Microbiota nitroreduction
   Chloramphenicol + H+ + NADPH ⇌ H2O + NADP+ + Nitrosochloramphenicol  (cytoplasm)
   Genes: 1331671.3.1938.peg

3. Cytochrome Cbb3 oxidase (Ubiquinol), periplasmatic
   4 H+ [cytoplasm] + 0.5 O2 [cytoplasm] + Ubiquinol-8 [cytoplasm] → H2O [cytoplasm] + 4 H+ [periplasm] + Ubiquinone-8 [cytoplasm]

4. Clonazepam Microbiota nitroreduction
   Clonazepam + 3 H+ + 3 NADPH ⇌ 7-Aminoclonazepam + 2 H2O + 3 NADP+  (cytoplasm)
   Genes: 1331671.3.1938.peg

5. Cytosine Deaminase (5-Fluorocytosine)
   5-Fluorocytosine + H2O + H+ → 5-Fluorouracil + Ammonium  (cytoplasm)
   Genes: 1331671.3.3374.peg or 1331671.3.4216.peg

6. H+/K+ Gastric/Non-Gastric P-ATPase And ABC ATPase, periplasmatic, EC 3.6.3.10, 3.6.3.12
   ATP [cytoplasm] + H2O [cytoplasm] + potassium [periplasm] → ADP [cytoplasm] + H+ [periplasm] + potassium [cytoplasm] + phosphate [cytoplasm]

7. Nitrazepam Microbiota nitroreduction
   3 H+ + 3 NADPH + Nitrazepam, Benzalin, Neozepam ⇌ 7-Amino Nitrozepam + 2 H2O + 3 NADP+  (cytoplasm)
   Genes: 1331671.3.1938.peg

8. NAD(P) transhydrogenase, periplasmatic, EC 1.6.1.1
   2 H+ [periplasm] + NADH [cytoplasm] + NADP+ [cytoplasm] → 2 H+ [cytoplasm] + NAD+ [cytoplasm] + NADPH [cytoplasm]

Genes: 1331671.3.4361_36.peg, 1331671.3.1938.peg, 1331671.3.3374.peg, 1331671.3.4216.peg

Subsystem: Drug metabolism